universal_model (complicatedZ/CGP): Galactose metabolism
Organism: an organism or community that the file does not name
21 reactions and 34 genes.

1. 1,4-Lactone hydroxyacylhydrolase (LHAH)
   H2O + 1,4-Lactone ⇌ H+ + 4-Hydroxyacid  (cytosol)
   Genes: WP_004638152.1

2. b-galactosidase (LACZ), EC 3.2.1.23
   H2O + Lactose → D-glucose + D-Galactose  (cytosol)
   Genes: g.210980.CDS.1989

3. Galactokinase (GALK), EC 2.7.1.6
   ATP + D-Galactose → ADP + H+ + D-galactopyranose 1-phosphate  (cytosol)
   Genes: g.210980.CDS.1383

4. Galactose-1-Phosphate Uridylyltransferase (GALT), EC 2.7.7.10, 2.7.7.64
   H+ + UTP + D-galactopyranose 1-phosphate ⇌ Diphosphate + UDP-D-galactose(2-)  (cytosol)
   Genes: g.210980.CDS.1310

5. UDPglucose 4-Epimerase (UDPG4E), EC 5.1.3.2
   UDPglucose ⇌ UDP-D-galactose(2-)  (cytosol)
   Genes: g.2555.peg.1372 or g.2555.peg.64

6. UDPglucose-Hexose-1-Phosphate Uridylyltransferase (UGLT), EC 2.7.7.12
   UDPglucose + D-galactopyranose 1-phosphate ⇌ D-Glucose 1-phosphate + UDP-D-galactose(2-)  (cytosol)

7. UTP-Glucose-1-Phosphate Uridylyltransferase (GALU), EC 2.7.7.9
   D-Glucose 1-phosphate + H+ + UTP ⇌ Diphosphate + UDPglucose  (cytosol)
   Genes: g.2555.peg.1262 or g.2555.peg.193

8. UTP-glucose-1-phosphate uridylyltransferase (irreversible) (GALUi), EC 2.7.7.64, 2.7.7.9
   D-Glucose 1-phosphate + H+ + UTP → Diphosphate + UDPglucose  (cytosol)

9. 6-phospho-beta-galactosidase (6PGALSZ), EC 3.2.1.85
   H2O + Lactose 6-phosphate ⇌ D-glucose + 6-Phospho-D-galactose  (cytosol)

10. 6-phospho-beta-galactosidase (6PGALSZ2i), EC 3.2.1.85
   H2O + Lactose 6-phosphate ⇌ beta D-glucose + 6-Phospho-D-galactose  (cytosol)
   Genes: Bacillus_subtilis_B_1__.RAST.CDS.1871

11. galactose-6-phosphate isomerase (GAL6PI), EC 5.3.1.26
   6-Phospho-D-galactose ⇌ D-Tagatose 6-phosphate  (cytosol)
   Genes: g.23271.CDS.1644

12. Galactitol-1-phosphate dehydrogenase (GLTPD), EC 1.1.1.251
   Galactitol 1-phosphate + NAD+ ⇌ H+ + NADH + D-Tagatose 6-phosphate  (cytosol)
   Genes: T370_RS0107860

13. 6-Phospho-beta-D-galactoside 6-phosphogalactohydrolase (PBGPGH)
   H2O + 6-Phospho-beta-D-galactoside ⇌ H+ + alcohol + 6-Phospho-D-galactose  (cytosol)
   Genes: WP_002288633.1

14. 3-Ketolactose galactohydrolase (KLGH)
   H2O + 3-Ketolactose ⇌ beta D-glucose + 3-Keto-beta-D-galactose  (cytosol)
   Genes: BBBR_RS08450 or BBBR_RS02315 or WP_003828306.1 or WP_003828493.1 or WP_003830017.1 or BBBR_RS01870 or WP_032738099.1 or BBBR_RS07885 or BBBR_RS00050

15. Tagatose-bisphosphate aldolase (TGBPA), EC 4.1.2.40
   D-Tagatose 1,6-biphosphate ⇌ Dihydroxyacetone phosphate + Glyceraldehyde 3-phosphate  (cytosol)

16. D-Tagatose 1-Phosphate D-Glyceraldehyde-3-Phosphate-Lyase (FBA5)
   D-Tagatose 1-phosphate ⇌ Dihydroxyacetone phosphate + D-Glyceraldehyde  (cytosol)

17. 2-dehydro-3-deoxy-6-phosphogalactonate aldolase (DDPGALA), EC 4.1.2.21
   2-Dehydro-3-deoxy-D-galactonate 6-phosphate ⇌ Glyceraldehyde 3-phosphate + Pyruvate  (cytosol)
   Genes: HMPREF0015_RS07175 or WP_004638638.1

18. galactitol-1-phosphate:NAD+ oxidoreductase (GTLPOR)
   Galactitol 1-phosphate + NAD+ ⇌ NADH + L-Tagatose 6-phosphate  (cytosol)
   Genes: WP_009895529.1 or M018_RS0101035 or M018_RS0101280 or M018_RS0101275 or M018_RS0118910 or WP_009897505.1 or WP_009897454.1

19. Ketohexokinase (D-Tagatose) (KHK3)
   ATP + D-tagatose → ADP + H+ + D-Tagatose 1-phosphate  (cytosol)

20. galactonate dehydratase (GALCTND), EC 4.2.1.6
   D-Galactonate → H2O + 2-Dehydro-3-deoxy-D-galactonate  (cytosol)
   Genes: (YP_003610528.1 or ECL_00011) or (ECL_00011 or YP_003610528.1)

21. 2-dehydro-3-deoxygalactonokinase (DDGALK), EC 2.7.1.58
   ATP + 2-Dehydro-3-deoxy-D-galactonate → ADP + H+ + 2-Dehydro-3-deoxy-D-galactonate 6-phosphate  (cytosol)
   Genes: 411902.9.peg.4252 or 411902.9.peg.495